One subsystem of Model Exported from COBRA Toolbox (emilpaulitz/PCM), a genome-scale metabolic model of an organism or community that the file does not name: 7 reactions and 7 genes.

1. ATP sulfurylase, EC 2.7.7.4
   Adenosine 5-triphosphate + H+, proton + Sulfate + 5.66811 prot_G00882 -> Diphosphate, Pyrophosphate + Adenosine 5-phosphosulfate  (chloroplast)
   Genes: ATIshikawa_3G32050

2. ATP:adenylylsulfate 3'-phosphotransferase, EC 2.7.1.25
   Adenosine 5-triphosphate + 3 H+, proton + Adenosine 5-phosphosulfate + 0.165483 prot_Q43295 -> Adenosine 5-diphosphate + 3'-Phosphoadenylyl sulfate  (chloroplast)
   Genes: At2g14750
   Note: Imported from aragem model, gpr from Uniprot

3. ATP:adenylylsulfate 3'-phosphotransferase, EC 2.7.1.25
   Adenosine 5-triphosphate + 3 H+, proton + Adenosine 5-phosphosulfate + 0.17765 prot_O49196 -> Adenosine 5-diphosphate + 3'-Phosphoadenylyl sulfate  (chloroplast)
   Genes: At4g39940
   Note: Imported from aragem model, gpr from Uniprot

4. ATP:adenylylsulfate 3'-phosphotransferase, EC 2.7.1.25
   Adenosine 5-triphosphate + 3 H+, proton + Adenosine 5-phosphosulfate + 0.18925 prot_Q84JF0 -> Adenosine 5-diphosphate + 3'-Phosphoadenylyl sulfate  (chloroplast)
   Genes: At5g67520
   Note: Imported from aragem model, gpr from Uniprot

5. ATP sulfurylase, EC 2.7.7.4
   Adenosine 5-triphosphate + H+, proton + Sulfate + 5.74065 prot_G01096 -> Diphosphate, Pyrophosphate + Adenosine 5-phosphosulfate  (chloroplast)
   Genes: ATIshikawa_4G22040

6. ATP sulfurylase, EC 2.7.7.4
   Adenosine 5-triphosphate + H+, proton + Sulfate + 5.75487 prot_G01239 -> Diphosphate, Pyrophosphate + Adenosine 5-phosphosulfate  (chloroplast)
   Genes: ATIshikawa_5G42860

7. SO3 reductase, EC 1.8.7.1
   7 H+, proton + Sulfite + 6 Reduced ferredoxin + 1.84182 prot_G01235 -> 3 H2O, water + 6 Oxidized ferredoxin + Hydrosulfide  (chloroplast)
   Genes: ATIshikawa_5G13380

Subsystem: MetaCyc:assimilatory sulfate reduction IV